A KEGG organism pathway
Organism: Pontibacter korlensis (Prokaryotes > Bacteria > Bacteroidota > Pontibacter)
The steps and any description are KEGG's general ones. This genome's genes are matched to them by orthology.

Reactions
- 2-Hydroxymuconate semialdehyde => 2-Hydroxymuconate. 2-Hydroxymuconate semialdehyde + NAD+ + H2O <=> 2-Hydroxymuconate + NADH + H+ (R02762, EC 1.2.1.85). Catalysed by aminomuconate-semialdehyde/2-hydroxymuconate-6-semialdehyde dehydrogenase: PKOR_07060.
- 2-Hydroxy-5-methyl-cis,cis-muconic semialdehyde => 2-Hydroxy-5-methyl-cis,cis-muconate. 2-Hydroxy-5-methyl-cis,cis-muconic semialdehyde + NAD+ + H2O <=> 2-Hydroxy-5-methyl-cis,cis-muconate + NADH + H+ (R05353, EC 1.2.1.85). Catalysed by aminomuconate-semialdehyde/2-hydroxymuconate-6-semialdehyde dehydrogenase: PKOR_07060.
- 4-Methylbenzyl alcohol => p-Tolualdehyde. 4-Methylbenzyl alcohol + NAD+ <=> p-Tolualdehyde + NADH + H+ (R05282, EC 1.1.1.90). Catalysed by aryl-alcohol dehydrogenase: PKOR_03265.
- 2-Methylbenzyl alcohol => 2-Methylbenzaldehyde. 2-Methylbenzyl alcohol + NAD+ <=> 2-Methylbenzaldehyde + NADH + H+ (R05348, EC 1.1.1.90). Catalysed by aryl-alcohol dehydrogenase: PKOR_03265.
- 3-Methylbenzyl alcohol => 3-Methylbenzaldehyde. 3-Methylbenzyl alcohol + NAD+ <=> 3-Methylbenzaldehyde + NADH + H+ (R05347, EC 1.1.1.90). Catalysed by aryl-alcohol dehydrogenase: PKOR_03265.
- Benzyl alcohol => Benzaldehyde. Benzyl alcohol + NAD+ <=> Benzaldehyde + NADH + H+ (R01763, EC 1.1.1.90). Catalysed by aryl-alcohol dehydrogenase: PKOR_03265.

This pathway is Degradation of aromatic compounds - Pontibacter korlensis.
KEGG pathway pko01220
Class: Pathway map
